One subsystem of Lactobacillus harbinensis DSM 16991 (Tjmoutinho/Lactobacillus), a genome-scale metabolic model of Schleiferilactobacillus harbinensis DSM 16991: 8 reactions and 11 genes.
The model file names no subsystems; reactions are grouped by the subsystem or pathway that their identifiers have in BiGG, VMH, KEGG or MetaCyc, so a group may be only a fragment of its pathway.

1. ATP:D-glyceraldehyde 3-phosphotransferase, EC 2.7.1.28
   ATP + D-Glyceraldehyde ⇌ ADP + H+ + Glyceraldehyde3-phosphate  (cytosol)
   Genes: 1122147_._4_._peg_._1795 or 1122147_._4_._peg_._1834 or 1122147_._4_._peg_._993

2. ATP:L-rhamnulose 1-phosphotransferase, EC 2.7.1.5
   ATP + L-Rhamnulose ⇌ ADP + H+ + L-Rhamnulose 1-phosphate  (cytosol)
   Genes: 1122147_._4_._peg_._33

3. L-Rhamnulose-1-phosphate lactaldehyde-lyase, EC 4.1.2.19
   L-Rhamnulose 1-phosphate ⇌ Glycerone-phosphate + L-Lactaldehyde  (cytosol)
   Genes: 1122147_._4_._peg_._1210 or 1122147_._4_._peg_._551

4. ATP:6-deoxy-L-galactose 1-phosphotransferase, EC 2.7.1.52
   ATP + L-Fucose ⇌ ADP + H+ + L-Fucose 1-phosphate  (cytosol)
   Genes: 1122147_._4_._peg_._2373

5. ATP:D-fructose 1-phosphotransferase, EC 2.7.1.3
   ATP + D-Fructose ⇌ ADP + H+ + D-fructose-1-phosphate  (cytosol)
   Genes: 1122147_._4_._peg_._1204

6. ATP:D-fructose-1-phosphate 6-phosphotransferase, EC 2.7.1.56
   ATP + D-fructose-1-phosphate ⇌ ADP + H+ + D-fructose-1,6-bisphosphate  (cytosol)
   Genes: 1122147_._4_._peg_._2373 or 1122147_._4_._peg_._1286

7. L-fucose aldose-ketose-isomerase, EC 5.3.1.25, 5.3.1.3
   L-Fucose ⇌ L-Fuculose  (cytosol)
   Genes: 1122147_._4_._peg_._34

8. D-Mannose 6-phosphate 1,6-phosphomutase, EC 5.4.2.8
   D-mannose-6-phosphate ⇌ D-Mannose1-phosphate  (cytosol)
   Genes: 1122147_._4_._peg_._929

Subsystem: Fructose and mannose metabolism